# Biosynthesis of cofactors - Mucilaginibacter aureus
KEGG pathway maue01240
Organism: Mucilaginibacter aureus (Prokaryotes > Bacteria > Bacteroidota > Mucilaginibacter)
Derived from the reference map by orthology, which does not show that the pathway is active here.
Only part of this genome's gene assignments is listed here.
Class: Pathway map

## Heme biosynthesis, plants and bacteria, glutamate => heme (module M00121, partly present)
Step 1: L-Glutamate => L-Glutamyl-tRNA(Glu). Reaction R05578.
Step 2: L-Glutamyl-tRNA(Glu) => (S)-4-Amino-5-oxopentanoate. L-Glutamyl-tRNA(Glu) + NADPH + H+ <=> (S)-4-Amino-5-oxopentanoate + tRNA(Glu) + NADP+ (R04109, EC 1.2.1.70). Catalysed by glutamyl-tRNA reductase: hemA (ACFGVR_14735).
Step 3: (S)-4-Amino-5-oxopentanoate => 5-Aminolevulinate. Reaction R02272.
Step 4: 5-Aminolevulinate => Porphobilinogen. 2 5-Aminolevulinate <=> Porphobilinogen + 2 H2O (R00036, EC 4.2.1.24). Catalysed by porphobilinogen synthase: hemB (ACFGVR_14755).
Step 5: Porphobilinogen => Hydroxymethylbilane. 4 Porphobilinogen + H2O <=> Hydroxymethylbilane + 4 Ammonia (R00084, EC 2.5.1.61). Catalysed by hydroxymethylbilane synthase: hemC (ACFGVR_14750).
Step 6: Hydroxymethylbilane => Uroporphyrinogen III. Reaction R03165.
Step 7: Uroporphyrinogen III => Coproporphyrinogen III. Uroporphyrinogen III <=> Coproporphyrinogen III + 4 CO2 (R03197, EC 4.1.1.37). Catalysed by uroporphyrinogen decarboxylase: hemE (ACFGVR_14780).
Step 8: Coproporphyrinogen III => Protoporphyrinogen IX. Coproporphyrinogen III + Oxygen <=> Protoporphyrinogen IX + 2 CO2 + 2 H2O (R03220, EC 1.3.3.3). Catalysed by coproporphyrinogen III oxidase: hemF (ACFGVR_19285). Alternatively: Coproporphyrinogen III + 2 S-Adenosyl-L-methionine <=> Protoporphyrinogen IX + 2 CO2 + 2 L-Methionine + 2 5'-Deoxyadenosine (R06895, EC 1.3.98.3). Catalysed by oxygen-independent coproporphyrinogen III oxidase: hemN (ACFGVR_12685).
Step 9: Protoporphyrinogen IX => Protoporphyrin. Reaction R03222 or R09489 or R12605.
Step 10: Protoporphyrin => Heme. Reaction R00310.

## Menaquinone biosynthesis, futalosine pathway (module M00930, partly present)
Step 1: Chorismate => 3-[(1-Carboxyvinyl)oxy]benzoate. Reaction R10666.
Step 2: 3-[(1-Carboxyvinyl)oxy]benzoate => 6-Amino-6-deoxyfutalosine. S-Adenosyl-L-methionine + 3-[(1-Carboxyvinyl)oxy]benzoate + H2O <=> 6-Amino-6-deoxyfutalosine + L-Methionine + HCO3- (R10667, EC 2.5.1.120). Catalysed by aminodeoxyfutalosine synthase: mqnE (ACFGVR_17420).
Step 3: 6-Amino-6-deoxyfutalosine => Futalosine. Reaction R10695.
Step 4: Futalosine => Dehypoxanthine futalosine. Futalosine + H2O <=> Dehypoxanthine futalosine + Hypoxanthine (R08587, EC 3.2.2.26). Catalysed by futalosine hydrolase: mqnB (ACFGVR_07090).
Step 5: Dehypoxanthine futalosine => Cyclic dehypoxanthine futalosine. Dehypoxanthine futalosine + S-Adenosyl-L-methionine <=> Cyclic dehypoxanthine futalosine + 5'-Deoxyadenosine + L-Methionine (R08588, EC 1.21.98.1). Catalysed by cyclic dehypoxanthinyl futalosine synthase: mqnC (ACFGVR_22085).
Step 6: Cyclic dehypoxanthine futalosine => 1,4-Dihydroxy-6-naphthoate. Cyclic dehypoxanthine futalosine <=> 1,4-Dihydroxy-6-naphthoate + Glycerone (R08589, EC 4.1.99.29). Catalysed by 5,8-dihydroxy-2-naphthoate synthase: ACFGVR_07085.

## Biotin biosynthesis, pimeloyl-ACP/CoA => biotin (module M00123, partly present)
Step 1: Pimeloyl-[acyl-carrier protein] => 8-Amino-7-oxononanoate. Reaction R10124.
Step 2: New starting compound: Pimeloyl-CoA => 8-Amino-7-oxononanoate. Reaction R03210.
Step 3: 8-Amino-7-oxononanoate => 7,8-Diaminononanoate. S-Adenosyl-L-methionine + 8-Amino-7-oxononanoate <=> S-Adenosyl-4-methylthio-2-oxobutanoate + 7,8-Diaminononanoate (R03231, EC 2.6.1.62). Catalysed by adenosylmethionine---8-amino-7-oxononanoate aminotransferase: bioA (ACFGVR_14570).
Step 4: 7,8-Diaminononanoate => Dethiobiotin. ATP + 7,8-Diaminononanoate + CO2 <=> ADP + Orthophosphate + Dethiobiotin (R03182, EC 6.3.3.3). Catalysed by dethiobiotin synthetase: bioD (ACFGVR_20940).
Step 5: Dethiobiotin => Biotin. Dethiobiotin + Sulfur donor + 2 S-Adenosyl-L-methionine + 2 e- + 2 H+ <=> Biotin + 2 L-Methionine + 2 5'-Deoxyadenosine (R01078, EC 2.8.1.6). Catalysed by biotin synthase: bioB (ACFGVR_19365).

## Further reactions
- Uroporphyrinogen III => Precorrin 2. 2 S-Adenosyl-L-methionine + Uroporphyrinogen III <=> 2 S-Adenosyl-L-homocysteine + Precorrin 2 (R03194, EC 2.1.1.107). Catalysed by uroporphyrin-III C-methyltransferase: cobA (ACFGVR_18080).
- Malonyl-[acp] methyl ester => 3-Ketoglutaryl-[acp] methyl ester. Malonyl-[acp] methyl ester + Malonyl-[acyl-carrier protein] <=> 3-Ketoglutaryl-[acp] methyl ester + CO2 + Acyl-carrier protein (R10115, EC 2.3.1.179). Catalysed by 3-oxoacyl-[acyl-carrier-protein] synthase II: fabF (ACFGVR_02505), fabF (ACFGVR_23455).
- Glutaryl-[acp] methyl ester => 3-Ketopimeloyl-[acp] methyl ester. Glutaryl-[acp] methyl ester + Malonyl-[acyl-carrier protein] <=> 3-Ketopimeloyl-[acp] methyl ester + CO2 + Acyl-carrier protein (R10119, EC 2.3.1.179). Catalysed by 3-oxoacyl-[acyl-carrier-protein] synthase II: fabF.
- 5-Amino-6-(1-D-ribitylamino)uracil + L-3,4-Dihydroxybutan-2-one 4-phosphate => 6,7-Dimethyl-8-(D-ribityl)lumazine. 5-Amino-6-(1-D-ribitylamino)uracil + L-3,4-Dihydroxybutan-2-one 4-phosphate <=> 6,7-Dimethyl-8-(D-ribityl)lumazine + 2 H2O + Orthophosphate (R04457, EC 2.5.1.78). Catalysed by 6,7-dimethyl-8-ribityllumazine synthase: ribH (ACFGVR_09665).
- Thiamin monophosphate => Thiamin diphosphate. ATP + Thiamin monophosphate <=> ADP + Thiamin diphosphate (R00617, EC 2.7.4.16). Catalysed by thiamine-monophosphate kinase: thiL (ACFGVR_06105).
- Nicotinate D-ribonucleotide => Deamino-NAD+. ATP + Nicotinate D-ribonucleotide <=> Diphosphate + Deamino-NAD+ (R03005, EC 2.7.7.18). Catalysed by nicotinate-nucleotide adenylyltransferase: nadD (ACFGVR_02555).
- 7,8-Dihydroneopterin => 6-(Hydroxymethyl)-7,8-dihydropterin. 7,8-Dihydroneopterin <=> Glycolaldehyde + 6-(Hydroxymethyl)-7,8-dihydropterin (R03504, EC 4.1.2.25). Catalysed by 7,8-dihydroneopterin aldolase/epimerase/oxygenase: folB (ACFGVR_23610).
- 6-(Hydroxymethyl)-7,8-dihydropterin => Dihydropteroate. 6-(Hydroxymethyl)-7,8-dihydropterin + 4-Aminobenzoate <=> Dihydropteroate + H2O (R03066, EC 2.5.1.15). Catalysed by dihydropteroate synthase: folP (ACFGVR_22470).
- 6-Hydroxymethyl-7,8-dihydropterin diphosphate => Dihydropteroate. 6-Hydroxymethyl-7,8-dihydropterin diphosphate + 4-Aminobenzoate <=> Diphosphate + Dihydropteroate (R03067, EC 2.5.1.15). Catalysed by dihydropteroate synthase: folP.
- 2-Oxo-3-hydroxy-4-phosphobutanoate <=> O-Phospho-4-hydroxy-L-threonine. O-Phospho-4-hydroxy-L-threonine + 2-Oxoglutarate <=> 2-Oxo-3-hydroxy-4-phosphobutanoate + L-Glutamate (R05085, EC 2.6.1.52). Catalysed by phosphoserine aminotransferase: serC (ACFGVR_19050).
- Pyridoxine phosphate => Pyridoxal phosphate. Pyridoxine phosphate + Oxygen <=> Hydrogen peroxide + Pyridoxal phosphate (R00278, EC 1.4.3.5). Catalysed by pyridoxamine 5'-phosphate oxidase: pdxH (ACFGVR_17865).
- Pantetheine 4'-phosphate => Dephospho-CoA. ATP + Pantetheine 4'-phosphate <=> Diphosphate + Dephospho-CoA (R03035, EC 2.7.7.3). Catalysed by pantetheine-phosphate adenylyltransferase: coaD (ACFGVR_17805).
- L-Glutamine => Carbamoyl phosphate. 2 ATP + L-Glutamine + HCO3- + H2O <=> 2 ADP + Orthophosphate + L-Glutamate + Carbamoyl phosphate (R00575, EC 6.3.5.5). Catalysed by carbamoyl-phosphate synthase large subunit: carB (ACFGVR_08040); carbamoyl-phosphate synthase small subunit: carA (ACFGVR_05520).
- Orotate + 5-Phospho-alpha-D-ribose 1-diphosphate => Orotidine 5'-phosphate. Orotidine 5'-phosphate + Diphosphate <=> Orotate + 5-Phospho-alpha-D-ribose 1-diphosphate (R01870, EC 2.4.2.10). Catalysed by orotate phosphoribosyltransferase: pyrE (ACFGVR_17815).
- Orotidine 5'-phosphate => UMP. Orotidine 5'-phosphate <=> UMP + CO2 (R00965, EC 4.1.1.23). Catalysed by orotidine-5'-phosphate decarboxylase: pyrF (ACFGVR_12030).
- Iminoaspartate => Quinolinate. Quinolinate + 2 H2O + Orthophosphate <=> Iminoaspartate + Glycerone phosphate (R04292, EC 2.5.1.72). Catalysed by quinolinate synthase: nadA (ACFGVR_06100).
- (R)-Pantoate + beta-Alanine => Pantothenate. ATP + (R)-Pantoate + beta-Alanine <=> AMP + Diphosphate + Pantothenate (R02473, EC 6.3.2.1). Catalysed by pantoate--beta-alanine ligase: panC (ACFGVR_08020).
- 8-Amino-7-(carboxyamino)nonanoate => Dethiobiotin. 8-Amino-7-(carboxyamino)nonanoate + ATP <=> Dethiobiotin + ADP + Orthophosphate (R12934, EC 6.3.3.3). Catalysed by dethiobiotin synthetase: bioD.
- N6-(1,2-Dicarboxyethyl)-AMP => AMP. N6-(1,2-Dicarboxyethyl)-AMP <=> Fumarate + AMP (R01083, EC 4.3.2.2). Catalysed by adenylosuccinate lyase: purB (ACFGVR_18285).
- UMP <=> UDP. ATP + UMP <=> ADP + UDP (R00158, EC 2.7.4.22). Catalysed by uridylate kinase: pyrH (ACFGVR_02840).
- Chorismate => 4-Amino-4-deoxychorismate. Chorismate + L-Glutamine <=> 4-Amino-4-deoxychorismate + L-Glutamate (R01716, EC 2.6.1.85). Catalysed by para-aminobenzoate synthetase component I: ACFGVR_22140.
- Heme => Heme O. Heme + H2O + trans,trans-Farnesyl diphosphate <=> Heme O + Diphosphate (R07411, EC 2.5.1.141). Catalysed by heme o synthase: cyoE (ACFGVR_03570).
- Enzyme N6-(dihydrolipoyl)lysine <=> Enzyme N6-(lipoyl)lysine. Enzyme N6-(dihydrolipoyl)lysine + NAD+ <=> Enzyme N6-(lipoyl)lysine + NADH + H+ (R07618, EC 1.8.1.4). Catalysed by dihydrolipoyl dehydrogenase: lpdA (ACFGVR_08085), lpdA (ACFGVR_11965).
- L-Methionine => S-Adenosyl-L-methionine. Orthophosphate + Diphosphate + S-Adenosyl-L-methionine <=> ATP + L-Methionine + H2O (R00177, EC 2.5.1.6). Catalysed by S-adenosylmethionine synthetase: metK (ACFGVR_05720).
- 3-(4-Hydroxyphenyl)pyruvate => Homogentisate. 3-(4-Hydroxyphenyl)pyruvate + Oxygen <=> Homogentisate + CO2 (R02521, EC 1.13.11.27). Catalysed by 4-hydroxyphenylpyruvate dioxygenase: hppD (ACFGVR_09575).

## Other genes on the map
- folK (ACFGVR_12005): 2-amino-4-hydroxy-6-hydroxymethyldihydropteridine diphosphokinase [K00950; EC 2.7.6.3]

## Modules complete in this genome
- Adenine ribonucleotide biosynthesis, IMP => ADP,ATP (M00049)
